One subsystem of 354356.0 (lanl/friendlyNets), a genome-scale metabolic model of Niastella koreensis: 14 reactions and 13 genes.
The model file names no subsystems; reactions are grouped by the subsystem or pathway that their identifiers have in BiGG, VMH, KEGG or MetaCyc, so a group may be only a fragment of its pathway.

1. (1R,2S)-1-hydroxybutane-1,2,4-tricarboxylate:NAD+ oxidoreductase (decarboxylating), EC 1.1.1.286, 1.1.1.87
   Homoisocitrate + NAD -> 2-Oxoadipate + NADH + CO2  (cytosol)
   Genes: WP_014223000.1

2. N6-(L-1,3-Dicarboxypropyl)-L-lysine:NADP+ oxidoreductase, EC 1.5.1.10
   Saccharopine + H2O + NADP <-> 2-Aminoadipate 6-semialdehyde + NADPH + L-Glutamate + H+  (cytosol)
   Genes: WP_014218326.1

3. N-Succinyl-L-2,6-diaminoheptanedioate:2-oxoglutarate amino-transferase, EC 2.6.1.17
   L-Glutamate + N-Succinyl-L-2-amino-6-oxopimelate -> 2-Oxoglutarate + N-Succinyl-L-2,6-diaminopimelate  (cytosol)

4. N-Succinyl-LL-2,6-diaminoheptanedioate amidohydrolase, EC 3.5.1.18
   N-Succinyl-L-2,6-diaminopimelate + H2O <-> Succinate + LL-2,6-Diaminopimelate  (cytosol)
   Genes: WP_014223160.1

5. LL-2,6-Diaminoheptanedioate 2-epimerase, EC 5.1.1.7
   LL-2,6-Diaminopimelate <-> meso-2,6-Diaminopimelate  (cytosol)
   Genes: WP_014220498.1

6. UDP-N-acetylmuramoyl-L-alanyl-D-glutamate:(L)-meso-2,6-diaminoheptanedioate gamma-ligase (ADP-forming), EC 6.3.2.13
   UDP-N-acetylmuramoyl-L-alanyl-D-glutamate + ATP + meso-2,6-Diaminopimelate -> ADP + Phosphate + H+ + UDP-N-acetylmuramoyl-L-alanyl-D-gamma-glutamyl-meso-2-6-diaminopimelate  (cytosol)
   Genes: WP_014223444.1

7. UDP-N-acetylmuramoyl-L-alanyl-D-glutamyl-meso-2,6-diaminoheptanedioate:D-alanyl-D-alanine ligase(ADP-forming), EC 6.3.2.10, 6.3.2.15
   ATP + Ala-Ala + UDP-N-acetylmuramoyl-L-alanyl-D-gamma-glutamyl-meso-2-6-diaminopimelate -> ADP + Phosphate + H+ + UDP-N-acetylmuramoyl-L-alanyl-D-glutamyl-6-carboxy-L-lysyl-D-alanyl- D-alanine  (cytosol)
   Genes: WP_014223124.1 or WP_242675477.1

8. meso-2,6-diaminoheptanedioate carboxy-lyase (L-lysine-forming), EC 4.1.1.20
   H+ + meso-2,6-Diaminopimelate -> CO2 + L-Lysine  (cytosol)
   Genes: WP_014221419.1

9. L-aspartate-4-semialdehyde hydro-lyase [adding pyruvate and cyclizing; (2S,4S)-4-hydroxy-2,3,4,5-tetrahydrodipicolinate-forming], EC 4.3.3.7
   Pyruvate + L-Aspartate4-semialdehyde <-> (2S,4S)-4-Hydroxy-2,3,4,5-tetrahydrodipicolinate + H2O + H+  (cytosol)
   Genes: WP_014219813.1 or WP_014216871.1 or WP_014221076.1

10. 2,3,4,5-tetrahydrodipicolinate:NADP+ 4-oxidoreductase
   H2O + NADP + tetrahydrodipicolinate <-> NADPH + H+ + (2S,4S)-4-Hydroxy-2,3,4,5-tetrahydrodipicolinate  (cytosol)
   Genes: WP_014217430.1

11. 2,3,4,5-tetrahydrodipicolinate:NAD+ 4-oxidoreductase, EC 1.17.1.8
   H2O + NAD + tetrahydrodipicolinate <-> NADH + H+ + (2S,4S)-4-Hydroxy-2,3,4,5-tetrahydrodipicolinate  (cytosol)
   Genes: WP_014217430.1

12. rxn03012, EC 3.5.99.-
   L-2-Amino-6-oxopimelate -> H2O + H+ + tetrahydrodipicolinate  (cytosol)

13. Succinyl-CoA:2,3,4,5-tetrahydropyridine-2,6-dicarboxylate N-succinyltransferase, EC 2.3.1.117
   tetrahydrodipicolinate + H2O + Succinyl-CoA -> N-Succinyl-L-2-amino-6-oxopimelate + CoA  (cytosol)
   Genes: WP_041348354.1

14. 2,3,4,5-Tetrahydrodipicolinate:NADP+ oxidoreductase, EC 1.3.1.26
   NADP + tetrahydrodipicolinate <-> NADPH + H+ + Dihydrodipicolinate  (cytosol)
   Genes: WP_014217430.1

Subsystem: Lysine biosynthesis